A KEGG organism pathway
Organism: Burkholderia vietnamiensis LMG 10929 (Prokaryotes > Bacteria > Betaproteobacteria > Burkholderia)
Projected from a reference pathway through KEGG orthologs, so not all of it need apply to this organism.

Reaction sequence 1:
(1) L-Glutamate => N-Acetyl-L-glutamate. Acetyl-CoA + L-Glutamate <=> CoA + N-Acetyl-L-glutamate (R00259, EC 2.3.1.1). Catalysed by glutamate N-acetyltransferase / amino-acid N-acetyltransferase: argJ (AK36_260); amino-acid N-acetyltransferase: argA (AK36_1732).
(2) N-Acetyl-L-glutamate => N-Acetyl-L-glutamate 5-phosphate. ATP + N-Acetyl-L-glutamate <=> ADP + N-Acetyl-L-glutamate 5-phosphate (R02649, EC 2.7.2.8). Catalysed by acetylglutamate kinase: argB (AK36_822).
(3) N-Acetyl-L-glutamate 5-phosphate => N-Acetyl-L-glutamate 5-semialdehyde. N-Acetyl-L-glutamate 5-semialdehyde + Orthophosphate + NADP+ <=> N-Acetyl-L-glutamate 5-phosphate + NADPH + H+ (R03443, EC 1.2.1.38). Catalysed by N-acetyl-gamma-glutamyl-phosphate reductase: argC (AK36_4927), argC (AK36_530).
(4) N-Acetyl-L-glutamate 5-semialdehyde => N-Acetylornithine. N-Acetylornithine + 2-Oxoglutarate <=> N-Acetyl-L-glutamate 5-semialdehyde + L-Glutamate (R02283, EC 2.6.1.11). Catalysed by acetylornithine/N-succinyldiaminopimelate aminotransferase: argD (AK36_1405).
(5) N-Acetylornithine => L-Ornithine. N-Acetylornithine + H2O <=> Acetate + L-Ornithine (R00669, EC 3.5.1.16). Catalysed by acetylornithine deacetylase: argE (AK36_1933), argE (AK36_5170). Alternatively: N-Acetylornithine + L-Glutamate <=> L-Ornithine + N-Acetyl-L-glutamate (R02282, EC 2.3.1.35). Catalysed by glutamate N-acetyltransferase / amino-acid N-acetyltransferase: argJ.

Reaction sequence 2:
(1) Carbamoyl phosphate + L-Ornithine => L-Citrulline. Carbamoyl phosphate + L-Ornithine <=> Orthophosphate + L-Citrulline (R01398, EC 2.1.3.3). Catalysed by ornithine carbamoyltransferase: argF (AK36_1346).
(2) L-Citrulline + L-Aspartate => N-(L-Arginino)succinate. ATP + L-Citrulline + L-Aspartate <=> AMP + Diphosphate + N-(L-Arginino)succinate (R01954, EC 6.3.4.5). Catalysed by argininosuccinate synthase: argG (AK36_4578).
(3) N-(L-Arginino)succinate => L-Arginine + Fumarate. N-(L-Arginino)succinate <=> Fumarate + L-Arginine (R01086, EC 4.3.2.1). Catalysed by argininosuccinate lyase: argH (AK36_1479), AK36_3727.

Reaction sequence 3 (genes listed for only part of it):
(1) Ammonia => L-Glutamine. ATP + L-Glutamate + Ammonia <=> ADP + Orthophosphate + L-Glutamine (R00253, EC 6.3.1.2). Catalysed by glutamine synthetase: AK36_1728, glnA (AK36_1739), AK36_3510, AK36_921.
(2) L-Glutamine => Carbamoyl phosphate. 2 ATP + L-Glutamine + HCO3- + H2O <=> 2 ADP + Orthophosphate + L-Glutamate + Carbamoyl phosphate (R00575, EC 6.3.5.5). Catalysed by carbamoyl-phosphate synthase large subunit: carB (AK36_2657); carbamoyl-phosphate synthase small subunit: carA (AK36_2659).
(3) Carbamoyl phosphate => L-Citrulline. Reaction R01398 (argF), as in step 1 of reaction sequence 2.
(4) L-Citrulline => N-(L-Arginino)succinate. Reaction R01954 (argG), as in step 2 of reaction sequence 2.
(5) N-(L-Arginino)succinate => L-Arginine. Reaction R01086 (argH, AK36_3727), as in step 3 of reaction sequence 2.
(6) L-Arginine => CO2 + Ammonia. Reaction R13308. No gene is listed for this step.

Further reactions:
  N-Acetyl-L-citrulline => L-Citrulline. N-Acetyl-L-citrulline + H2O <=> Acetate + L-Citrulline (R09107, EC 3.5.1.16). Catalysed by acetylornithine deacetylase: argE.
  L-Glutamate <=> Ammonia. L-Glutamate + NAD+ + H2O <=> 2-Oxoglutarate + Ammonia + NADH + H+ (R00243, EC 1.4.1.2, 1.4.1.3). Catalysed by glutamate dehydrogenase (NAD(P)+): AK36_172; glutamate dehydrogenase: AK36_3690.
  L-Glutamate <=> Ammonia. L-Glutamate + NADP+ + H2O <=> 2-Oxoglutarate + Ammonia + NADPH + H+ (R00248, EC 1.4.1.3). Catalysed by glutamate dehydrogenase (NAD(P)+): AK36_172.
  L-Glutamine => Ammonia. L-Glutamine + H2O <=> L-Glutamate + Ammonia (R00256, EC 3.5.1.2, 6.3.5.5). Catalysed by glutaminase: glsA (AK36_3442); carbamoyl-phosphate synthase large subunit: carB; carbamoyl-phosphate synthase small subunit: carA.
  Urea <=> Urea-1-carboxylate. ATP + Urea + HCO3- <=> ADP + Orthophosphate + Urea-1-carboxylate (R00774, EC 6.3.4.6). Catalysed by urea/guanidine carboxylase: AK36_4856, uca (AK36_5070).
  Urea-1-carboxylate => CO2. Urea-1-carboxylate + H2O <=> 2 CO2 + 2 Ammonia (R00005, EC 3.5.1.54). Catalysed by allophanate hydrolase: atzF (AK36_5071).
  Urea => Ammonia + HCO3-. Urea + 2 H2O <=> HCO3- + 2 Ammonia (R13420, EC 3.5.1.5). Catalysed by urease subunit alpha: ureC (AK36_3027); urease subunit beta: ureB (AK36_3026); urease subunit gamma: ureA (AK36_3025).
  2-Oxoglutarate => L-Glutamate. L-Alanine + 2-Oxoglutarate <=> Pyruvate + L-Glutamate (R00258, EC 2.6.1.2). Catalysed by alanine-synthesizing transaminase: AK36_2062.

The pathway described above: Arginine biosynthesis - Burkholderia vietnamiensis LMG 10929
KEGG pathway bve00220
Class: Metabolism > Amino acid metabolism

Modules complete in this genome:
  Ornithine biosynthesis, glutamate => ornithine (M00028)
  Arginine biosynthesis, ornithine => arginine (M00844)
